Carbapenem biosynthesis - Legionella pneumophila subsp. pneumophila Philadelphia 1 (serogroup 1)
KEGG pathway lpn00332
Organism: Legionella pneumophila subsp. pneumophila Philadelphia 1 (serogroup 1) (Prokaryotes > Bacteria > other Gammaproteobacteria > Legionella)
Genes are placed on KEGG's reference pathway by orthology. The organism may not use every step.
Class: Metabolism > Biosynthesis of other secondary metabolites

## Reactions
  L-Glutamate => L-Glutamyl 5-phosphate. ATP + L-Glutamate <=> ADP + L-Glutamyl 5-phosphate (R00239, EC 2.7.2.11). Catalysed by glutamate 5-kinase: proB (lpg1610).
  L-Glutamyl 5-phosphate => L-Glutamate 5-semialdehyde. L-Glutamate 5-semialdehyde + Orthophosphate + NADP+ <=> L-Glutamyl 5-phosphate + NADPH + H+ (R03313, EC 1.2.1.41). Catalysed by glutamate-5-semialdehyde dehydrogenase: lpg1609.
